# Folate biosynthesis - Histophilus somni 129PT
KEGG pathway hso00790
Organism: Histophilus somni 129PT (Prokaryotes > Bacteria > other Gammaproteobacteria > Histophilus)
Genes are placed on KEGG's reference pathway by orthology. The organism may not use every step.
Class: Metabolism > Metabolism of cofactors and vitamins

[Tetrahydrofolate biosynthesis, GTP => THF (module M00126, complete in this genome)]
1) GTP => Formamidopyrimidine nucleoside triphosphate. GTP + H2O <=> Formamidopyrimidine nucleoside triphosphate (R00428, EC 3.5.4.16). Catalysed by GTP cyclohydrolase IA: folE (HS_0910).
2) Formamidopyrimidine nucleoside triphosphate => 2,5-Diaminopyrimidine nucleoside triphosphate. Formamidopyrimidine nucleoside triphosphate + H2O <=> 2,5-Diaminopyrimidine nucleoside triphosphate + Formate (R05046, EC 3.5.4.16). Catalysed by GTP cyclohydrolase IA: folE.
3) 2,5-Diaminopyrimidine nucleoside triphosphate <=> 2,5-Diamino-6-(5'-triphosphoryl-3',4'-trihydroxy-2'-oxopentyl)-amino-4-oxopyrimidine (R05048, EC 3.5.4.16). Catalysed by GTP cyclohydrolase IA: folE.
4) 2,5-Diamino-6-(5'-triphosphoryl-3',4'-trihydroxy-2'-oxopentyl)-amino-4-oxopyrimidine => 7,8-Dihydroneopterin 3'-triphosphate. 7,8-Dihydroneopterin 3'-triphosphate + H2O <=> 2,5-Diamino-6-(5'-triphosphoryl-3',4'-trihydroxy-2'-oxopentyl)-amino-4-oxopyrimidine (R04639, EC 3.5.4.16). Catalysed by GTP cyclohydrolase IA: folE.
5) 7,8-Dihydroneopterin 3'-triphosphate => Dihydroneopterin phosphate. 7,8-Dihydroneopterin 3'-triphosphate + H2O <=> Dihydroneopterin phosphate + Diphosphate (R04638, EC 3.6.1.67). Catalysed by dihydroneopterin triphosphate diphosphatase: ntpA (HS_0507).
6) Dihydroneopterin phosphate => 7,8-Dihydroneopterin. Reaction R04621. No gene is listed for this step.
7) 7,8-Dihydroneopterin => 6-(Hydroxymethyl)-7,8-dihydropterin. 7,8-Dihydroneopterin <=> Glycolaldehyde + 6-(Hydroxymethyl)-7,8-dihydropterin (R03504, EC 4.1.2.25). Catalysed by 7,8-dihydroneopterin aldolase/epimerase/oxygenase: folB (HS_1298).
8) 6-(Hydroxymethyl)-7,8-dihydropterin => 6-Hydroxymethyl-7,8-dihydropterin diphosphate. ATP + 6-(Hydroxymethyl)-7,8-dihydropterin <=> AMP + 6-Hydroxymethyl-7,8-dihydropterin diphosphate (R03503, EC 2.7.6.3). Catalysed by 2-amino-4-hydroxy-6-hydroxymethyldihydropteridine diphosphokinase: folK (HS_1025).
9) From the product of step 7: 6-(Hydroxymethyl)-7,8-dihydropterin => Dihydropteroate. 6-(Hydroxymethyl)-7,8-dihydropterin + 4-Aminobenzoate <=> Dihydropteroate + H2O (R03066, EC 2.5.1.15). Catalysed by dihydropteroate synthase: folP (HS_0729).
10) From the product of step 8: 6-Hydroxymethyl-7,8-dihydropterin diphosphate => Dihydropteroate. 6-Hydroxymethyl-7,8-dihydropterin diphosphate + 4-Aminobenzoate <=> Diphosphate + Dihydropteroate (R03067, EC 2.5.1.15). Catalysed by dihydropteroate synthase: folP.
11) Dihydropteroate => Dihydrofolate. ATP + Dihydropteroate + L-Glutamate <=> ADP + Orthophosphate + Dihydrofolate (R02237, EC 6.3.2.12, 6.3.2.17). Catalysed by dihydrofolate synthase / folylpolyglutamate synthase: folC (HS_0880).
12) Dihydrofolate <=> Tetrahydrofolate. Tetrahydrofolate + NAD+ <=> Dihydrofolate + NADH + H+ (R00936, EC 1.5.1.3). Catalysed by dihydrofolate reductase: folA (HS_0189). Alternatively: Tetrahydrofolate + NADP+ <=> Dihydrofolate + NADPH + H+ (R00939, EC 1.5.1.3). Catalysed by dihydrofolate reductase: folA.

[Molybdenum cofactor biosynthesis, GTP => molybdenum cofactor (module M00880, complete in this genome)]
1) GTP => (8S)-3',8-Cyclo-7,8-dihydroguanosine 5'-triphosphate. GTP + S-Adenosyl-L-methionine + Reduced acceptor <=> (8S)-3',8-Cyclo-7,8-dihydroguanosine 5'-triphosphate + 5'-Deoxyadenosine + L-Methionine + Acceptor (R09394, EC 4.1.99.22). Catalysed by GTP 3',8-cyclase: moaA (HS_1031).
2) (8S)-3',8-Cyclo-7,8-dihydroguanosine 5'-triphosphate => Precursor Z. (8S)-3',8-Cyclo-7,8-dihydroguanosine 5'-triphosphate + H2O <=> Precursor Z + Diphosphate (R11372, EC 4.6.1.17). Catalysed by cyclic pyranopterin monophosphate synthase: moaC (HS_1030).
3) Precursor Z => Molybdopterin. Precursor Z + 2 Thiocarboxy-[sulfur-carrier protein] <=> Molybdopterin + 2 Sulfur-carrier protein (R09395, EC 2.8.1.12). Catalysed by molybdopterin synthase catalytic subunit: moaE (HS_1028).
4) Molybdopterin => Adenylated molybdopterin. ATP + Molybdopterin <=> Diphosphate + Adenylated molybdopterin (R09726, EC 2.7.7.75). Catalysed by molybdopterin adenylyltransferase: mogA (HS_1356).
5) Adenylated molybdopterin => Molybdoenzyme molybdenum cofactor. Adenylated molybdopterin + Molybdate <=> Molybdoenzyme molybdenum cofactor + AMP + H2O (R09735, EC 2.10.1.1). Catalysed by molybdopterin molybdotransferase: moeA (HS_0911).

[Further reactions]
- 7-Cyano-7-carbaguanine => 7-Aminomethyl-7-carbaguanine. 7-Aminomethyl-7-carbaguanine + 2 NADP+ <=> 7-Cyano-7-carbaguanine + 2 NADPH + 2 H+ (R07605, EC 1.7.1.13). Catalysed by 7-cyano-7-deazaguanine reductase: queF (HS_0851).
- 7,8-Dihydroneopterin => 7,8-Dihydroxanthopterin. 7,8-Dihydroneopterin + Oxygen <=> 7,8-Dihydroxanthopterin + Formate + Glycolaldehyde (R11037, EC 1.13.11.81). Catalysed by 7,8-dihydroneopterin aldolase/epimerase/oxygenase: folB.
- 7,8-Dihydroneopterin <=> 7,8-Dihydromonapterin (R11073, EC 5.1.99.8). Catalysed by 7,8-dihydroneopterin aldolase/epimerase/oxygenase: folB.
- Dihydrofolate <=> Folate. Dihydrofolate + NAD+ <=> Folate + NADH + H+ (R02235, EC 1.5.1.3). Catalysed by dihydrofolate reductase: folA.
- Folate => Tetrahydrofolate. Tetrahydrofolate + 2 NAD+ <=> Folate + 2 NADH + 2 H+ (R00937, EC 1.5.1.3). Catalysed by dihydrofolate reductase: folA.
- Tetrahydrofolate <=> THF-L-glutamate. ATP + Tetrahydrofolate + L-Glutamate <=> ADP + Orthophosphate + THF-L-glutamate (R00942, EC 6.3.2.17). Catalysed by dihydrofolate synthase / folylpolyglutamate synthase: folC.
- Folate => Tetrahydrofolate. Tetrahydrofolate + 2 NADP+ <=> Folate + 2 NADPH + 2 H+ (R00940, EC 1.5.1.3). Catalysed by dihydrofolate reductase: folA.
- Dihydrofolate <=> Folate. Dihydrofolate + NADP+ <=> Folate + NADPH + H+ (R02236, EC 1.5.1.3). Catalysed by dihydrofolate reductase: folA.
- 7,8-Dihydrobiopterin => Tetrahydrobiopterin. Tetrahydrobiopterin + NADP+ <=> 7,8-Dihydrobiopterin + NADPH + H+ (R11765, EC 1.5.1.3). Catalysed by dihydrofolate reductase: folA.
- Chorismate => 4-Amino-4-deoxychorismate. Chorismate + L-Glutamine <=> 4-Amino-4-deoxychorismate + L-Glutamate (R01716, EC 2.6.1.85). Catalysed by para-aminobenzoate synthetase component II: trpG (HS_0130); para-aminobenzoate synthetase component I: pabB (HS_0129).
- 4-Amino-4-deoxychorismate => 4-Aminobenzoate. 4-Amino-4-deoxychorismate <=> 4-Aminobenzoate + Pyruvate (R05553, EC 4.1.3.38). Catalysed by 4-amino-4-deoxychorismate lyase: HS_0128.
- THF-polyglutamate <=> THF-polyglutamate. ATP + THF-polyglutamate(n) + L-Glutamate <=> ADP + Orthophosphate + THF-polyglutamate(n+1) (R04241, EC 6.3.2.17). Catalysed by dihydrofolate synthase / folylpolyglutamate synthase: folC.

[Other genes on the map]
- moaD (HS_1029): molybdopterin synthase small subunit [K03636]

[Modules complete in this genome]
- Tetrahydrofolate biosynthesis, GTP => THF (M00126)
- Molybdenum cofactor biosynthesis, GTP => molybdenum cofactor (M00880)
